One subsystem of SRR9205753.asm1 (Gibbons-Lab/2021_microbiome_course_data), a genome-scale metabolic model of an organism or community that the file does not name: 14 reactions and 11 genes.
The model file names no subsystems; reactions are grouped by the subsystem or pathway that their identifiers have in BiGG, VMH, KEGG or MetaCyc, so a group may be only a fragment of its pathway.

1. Agmatine deaminase, EC 3.5.3.12
   Agmatine + H2O → N-Carbamoylputrescine + Ammonium  (cytosol)
   Genes: k141_117_23
   Rhea 18037, 18038; KEGG R01416; MetaNetX MNXR95529

2. N-carbamoylputrescine amidohydrolase
   N-Carbamoylputrescine + 2 H2O + H+ → Bicarbonate + Ammonium + Putrescine  (cytosol)
   Genes: k141_117_24
   MetaNetX MNXR96483

3. Allantoinase, EC 3.5.2.5
   Allantoin + H2O → Allantoate + H+  (cytosol)
   Genes: k141_124_46 or k141_31_31
   Rhea 30819, 30820; MetaNetX MNXR95769

4. Glycine cleavage system, cytosol, EC 1.4.4.2, 1.8.1.4, 2.1.2.10
   CO2 + 5,10-Methylenetetrahydrofolate + NADH + Ammonium → Glycine + NAD+ + 5,6,7,8-Tetrahydrofolate  (cytosol)
   Genes: k141_53_100
   Rhea 27758, 27759; KEGG R01221; MetaNetX MNXR100330

5. NADH:flavorubredoxin oxidoreductase, EC 1.7.1.14
   H+ + NADH + 2 Nitric oxide → H2O + Nitrous oxide + NAD+  (cytosol)
   Genes: k141_105_15
   Rhea 29607, 29608; KEGG R02492; MetaNetX MNXR101954

6. Nitrous oxide reductase (nadh), EC 1.7.99.6
   H+ + Nitrous oxide + NADH → H2O + Nitrogen + NAD+  (cytosol)
   Genes: k141_133_72
   MetaNetX MNXR101796

7. Nitrite Reductase (NADPH), EC 1.7.1.4
   5 H+ + 3 NADPH + Nitrite → 2 H2O + 3 NADP+ + Ammonium  (cytosol)
   Genes: k141_121_52
   Rhea 24632, 24633; KEGG R00789; MetaNetX MNXR102063

8. Nitrite Reductase (Ubiquinole-8, periplasm)
   2 H+ [periplasm] + Nitrite [periplasm] + 3 Ubiquinol-8 [cytosol] → 2 H2O [periplasm] + Ammonium [periplasm] + 3 Ubiquinone-8 [cytosol]
   Genes: k141_47_65
   Rhea 29155, 29156; MetaNetX MNXR102064

9. Nitrite Reductase (Menaquinole-8, periplasm)
   2 H+ [periplasm] + 3 Menaquinol 8 [cytosol] + Nitrite [periplasm] → 2 H2O [periplasm] + 3 Menaquinone 8 [cytosol] + Ammonium [periplasm]
   Genes: k141_47_65
   Rhea 29163, 29164; MetaNetX MNXR102065

10. Nitrite reductase (NADH)
   4 H+ + 3 NADH + Nitrite → H2O + 3 NAD+ + Ammonium hydroxide  (cytosol)
   Genes: k141_121_52
   MetaNetX MNXR102068

11. Nitrite reductase (NADPH), EC 1.7.1.4
   4 H+ + 3 NADPH + Nitrite → H2O + 3 NADP+ + Ammonium hydroxide  (cytosol)
   Genes: k141_121_52
   MetaNetX MNXR102069

12. Ureidoglycolate hydrolase, EC 3.5.1.116, 3.5.3.19
   H2O + 2 H+ + (-)-Ureidoglycolate → CO2 + Glyoxylate + 2 Ammonium  (cytosol)
   Rhea 19809, 19810; KEGG R00469; MetaNetX MNXR105091

13. Glutamate dehydrogenase (NAD), EC 1.4.1.2, 1.4.1.3, 1.4.1.4
   L-Glutamate + H2O + NAD+ ⇌ 2-Oxoglutarate + 2 H+ + NADH + Ammonia  (cytosol)
   Genes: k141_54_55
   Rhea 15133, 15134; KEGG R00243; MetaNetX MNXR100085

14. L-glutamate ferredoxin oxidoreductase, EC 1.4.7.1
   2-Oxoglutarate + 2 Reduced ferredoxin + L-Glutamine + 2 H+ → 2 Oxidized ferredoxin + 2 L-Glutamate  (cytosol)
   Genes: k141_81_110
   KEGG R00021; MetaNetX MNXR100245

Genes: k141_117_23, k141_124_46, k141_31_31, k141_117_24, k141_54_55, k141_81_110, k141_53_100, k141_133_72, k141_105_15, k141_121_52, k141_47_65

Subsystem: Nitrogen metabolism